Glycine, serine and threonine metabolism in Kingella kingae
Subsystem of KBase model GCF_001458475.1, a genome-scale metabolic model of Kingella kingae. It holds 17 reactions and 16 genes.
The model file names no subsystems; reactions are grouped by the subsystem or pathway that their identifiers have in BiGG, VMH, KEGG or MetaCyc, so a group may be only a fragment of its pathway.

- ATP + L-Aspartate <=> ADP + 4-Phospho-L-aspartate in the cytosol. ATP:L-aspartate 4-phosphotransferase (EC 2.7.2.4), encoded by KKKWG1_RS06610.
- NADPH + H+ + 4-Phospho-L-aspartate => NADP + Phosphate + L-Aspartate4-semialdehyde in the cytosol. L-Aspartate-4-semialdehyde:NADP+ oxidoreductase (phosphorylating) (EC 1.2.1.11), encoded by KKKWG1_RS00095.
- NAD + L-Homoserine <=> NADH + H+ + L-Aspartate4-semialdehyde in the cytosol. L-Homoserine:NAD+ oxidoreductase (EC 1.1.1.3), encoded by KKKWG1_RS06730.
- NADP + L-Homoserine <=> NADPH + H+ + L-Aspartate4-semialdehyde in the cytosol. L-Homoserine:NADP+ oxidoreductase (EC 1.1.1.3), encoded by KKKWG1_RS06730.
- ATP + Glycerate <=> ADP + H+ + 3-Phosphoglycerate in the cytosol. ATP:(R)-glycerate 3-phosphotransferase (EC 2.7.1.31), encoded by KKKWG1_RS06745.
- NAD + 3-Phosphoglycerate => NADH + H+ + 3-Phosphonooxypyruvate in the cytosol. 3-Phospho-D-glycerate:NAD+ 2-oxidoreductase (EC 1.1.1.95), no gene assigned.
- 2-Oxoglutarate + phosphoserine <=> L-Glutamate + 3-Phosphonooxypyruvate in the cytosol. 3-Phosphoserine:2-oxoglutarate aminotransferase (EC 2.6.1.52), encoded by KKKWG1_RS07860.
- ATP + L-Homoserine <=> ADP + H+ + O-Phospho-L-homoserine in the cytosol. ATP:L-homoserine O-phosphotransferase (EC 2.7.1.39), encoded by KKKWG1_RS06010.
- H2O + O-Phospho-L-homoserine => Phosphate + L-Threonine in the cytosol. O-phospho-L-homoserine phosphate-lyase (adding water;L-threonine-forming) (EC 4.2.3.1, 4.2.99.2), encoded by KKKWG1_RS02425.
- L-Threonine => NH3 + 2-Oxobutyrate in the cytosol. L-threonine ammonia-lyase (2-oxobutanoate-forming) (EC 4.3.1.19), encoded by KKKWG1_RS05900.
- L-Threonine <=> Glycine + Acetaldehyde in the cytosol. L-threonine acetaldehyde-lyase (glycine-forming) (EC 4.1.2.5), encoded by KKKWG1_RS01365.
- H2O + Glycine + 5-10-Methylenetetrahydrofolate <=> L-Serine + Tetrahydrofolate in the cytosol. 5,10-Methylenetetrahydrofolate:glycine hydroxymethyltransferase (EC 2.1.2.1), encoded by KKKWG1_RS10195.
- L-Serine + Indoleglycerol phosphate => H2O + L-Tryptophan + Glyceraldehyde3-phosphate in the cytosol. L-serine hydro-lyase [adding 1-C-(indol-3-yl)glycerol 3-phosphate; L-tryptophan and glyceraldehyde-3-phosphate-forming] (EC 4.2.1.20), encoded by KKKWG1_RS10540 and KKKWG1_RS05050.
- Tetrahydrofolate + S-Aminomethyldihydrolipoylprotein => NH3 + 5-10-Methylenetetrahydrofolate + Dihydrolipolprotein in the cytosol. S-aminomethyldihydrolipoylprotein:(6S)-tetrahydrofolate aminomethyltransferase (ammonia-forming) (EC 2.1.2.10), encoded by KKKWG1_RS07745.
- NAD + Dihydrolipolprotein <=> NADH + H+ + Lipoylprotein in the cytosol. dihydrolipoylprotein:NAD+ oxidoreductase (EC 1.8.1.4), encoded by KKKWG1_RS11010 or KKKWG1_RS07745 or KKKWG1_RS07745.
- Glycine + H+ + Lipoylprotein => CO2 + S-Aminomethyldihydrolipoylprotein in the cytosol. glycine:lipoylprotein oxidoreductase (decarboxylating and acceptor-aminomethylating) (EC 1.4.4.2), no gene assigned.
- H2O + phosphoserine => Phosphate + L-Serine in the cytosol. O-phospho-L-serine phosphohydrolase (EC 3.1.3.3), encoded by KKKWG1_RS05425 and KKKWG1_RS03725.

Genes: KKKWG1_RS11010, KKKWG1_RS07745, KKKWG1_RS06610, KKKWG1_RS06745, KKKWG1_RS10195, KKKWG1_RS06730, KKKWG1_RS00095, KKKWG1_RS05900, KKKWG1_RS06010, KKKWG1_RS05425, KKKWG1_RS03725, KKKWG1_RS02425, KKKWG1_RS01365, KKKWG1_RS10540, KKKWG1_RS05050, KKKWG1_RS07860